Bile acid metabolism in Enterococcus faecium E2966
Subsystem of AGORA2 Enterococcus faecium E2966, a genome-scale metabolic model of Enterococcus faecium E2966, version 2.01. It holds 4 reactions and 3 genes.

reaction | equation | compartment | EC | gene rule | PMID
Glycochenodeoxycholate hydrolysis by bile salt hydrolase (EC 3.5.1.24) | glycochenodeoxycholate + H2O => chenodeoxycholate + Glycine + H+ | extracellular space | - | 1138923.3.1168.peg or 1138923.3.1928.peg or 1138923.3.2023.peg | -
Glycocholate hydrolysis by bile salt hydrolase (EC 3.5.1.24) | glycocholate + H2O => Cholate + Glycine + H+ | extracellular space | - | 1138923.3.1168.peg or 1138923.3.1928.peg or 1138923.3.2023.peg | -
Taurochenodeoxycholate hydrolysis by bile salt hydrolase (EC 3.5.1.24, EC 3.5.1.74) | H2O + taurochenodeoxycholate => chenodeoxycholate + H+ + Taurine | extracellular space | - | 1138923.3.1168.peg or 1138923.3.1928.peg or 1138923.3.2023.peg | -
Taurocholate hydrolysis by bile salt hydrolase (EC 3.5.1.24) | H2O + taurocholate => Cholate + H+ + Taurine | extracellular space | - | 1138923.3.1168.peg or 1138923.3.1928.peg or 1138923.3.2023.peg | -